SRR9274617.asm1 (Gibbons-Lab/2021_microbiome_course_data): Oxidative Phosphorylation
Organism: an organism or community that the file does not name
15 reactions and 15 genes.
The model file names no subsystems; reactions are grouped by the subsystem or pathway that their identifiers have in BiGG, VMH, KEGG or MetaCyc, so a group may be only a fragment of its pathway.

1. ATP synthase (four protons for one ATP) (periplasm) (ATPS4rpp), EC 3.6.3.14
   ADP [cytosol] + 4 H+ [periplasm] + Phosphate [cytosol] ⇌ ATP [cytosol] + H2O [cytosol] + 3 H+ [cytosol]
   Genes: (k141_14_39 and k141_14_41) or (k141_14_40 and k141_14_41) or (k141_14_39 and k141_14_40 and k141_14_41)

2. Calcium transport via ABC system (CA2abc), EC 3.6.3.8
   ATP [cytosol] + Calcium [extracellular space] + H2O [cytosol] → ADP [cytosol] + Calcium [cytosol] + H+ [cytosol] + Phosphate [cytosol]
   Genes: k141_31_41

3. Cytochrome oxidase bo3 (ubiquinol-8: 4 protons) (periplasm) (CYTBO3_4pp)
   4 H+ [cytosol] + 0.5 O2 [cytosol] + Ubiquinol-8 [cytosol] → H2O [cytosol] + 4 H+ [periplasm] + Ubiquinone-8 [cytosol]

4. Glucose dehydrogenase (ubiquinone-8 as acceptor) (periplasm) (GLCDpp)
   D-Glucose [periplasm] + H2O [periplasm] + Ubiquinone-8 [cytosol] → D-Gluconate [periplasm] + H+ [periplasm] + Ubiquinol-8 [cytosol]

5. NADH dehydrogenase (ubiquinone-8 ) (NADH5)
   H+ + NADH + Ubiquinone-8 → NAD+ + Ubiquinol-8  (cytosol)
   Genes: k141_26_18

6. NADPH Quinone Reductase (Ubiquinone-8) (NADPHQR2)
   H+ + NADPH + Ubiquinone-8 → NADP+ + Ubiquinol-8  (cytosol)
   Genes: k141_26_18

7. NADPH Quinone Reductase (Menaquinone-8) (NADPHQR3)
   H+ + Menaquinone 8 + NADPH → Menaquinol 8 + NADP+  (cytosol)
   Genes: k141_37_155

8. NAD transhydrogenase (NADTRHD), EC 1.6.1.1, 1.6.1.2, 1.6.1.3
   NAD+ + NADPH → NADH + NADP+  (cytosol)
   Genes: k141_37_128 or (k141_37_128 and k141_37_130) or (k141_37_128 and k141_37_129 and k141_37_130)

9. Polyphosphate kinase (PPK)
   ATP + Phosphate → ADP + Diphosphate  (cytosol)
   Genes: k141_10_144 or k141_26_93

10. Polyphosphate kinase (PPK2)
   ATP + Diphosphate → ADP + Inorganic triphosphate  (cytosol)
   Genes: k141_10_144 or k141_26_93

11. Succinate dehyrdogenase (SUCD4)
   FADH2 + Ubiquinone-8 → FAD + Ubiquinol-8  (cytosol)
   Genes: k141_26_76 and k141_26_77

12. Succinate dehydrogenase (irreversible) (SUCDi)
   Ubiquinone-8 + Succinate → Fumarate + Ubiquinol-8  (cytosol)
   Genes: k141_26_76 or (k141_26_76 and k141_26_77)

13. Tetrathionate Dehydrogenase ubiquinone 8  periplasm (TETDHpp3)
   Ubiquinol-8 [cytosol] + Tetrathionate [periplasm] → 2 H+ [periplasm] + Ubiquinone-8 [cytosol] + 2 Thiosulfate [periplasm]

14. NAD(P) transhydrogenase (periplasm) (THD2pp), EC 1.6.1.1
   2 H+ [periplasm] + NADH [cytosol] + NADP+ [cytosol] → 2 H+ [cytosol] + NAD+ [cytosol] + NADPH [cytosol]
   Genes: k141_37_128 and k141_37_130

15. Thioredoxin reductase (NADPH) (TRDR), EC 1.6.4.5, 1.8.1.9
   H+ + NADPH + Oxidized thioredoxin → NADP+ + Reduced thioredoxin  (cytosol)
   Genes: k141_10_13 or k141_21_24 or (k141_10_13 and k141_21_24)